GCF_900176115_Pa (hariszaf/metabolic_toy_model): Amino acids and related molecules
Organism: an organism or community that the file does not name
4 reactions and 3 genes.
The model file names no subsystems; reactions are grouped by the subsystem or pathway that their identifiers have in BiGG, VMH, KEGG or MetaCyc, so a group may be only a fragment of its pathway.

1. Imidazolonepropionase (IZPN_1), EC 3.5.2.7
   4-Imidazolone-5-propanoate + H2O -> N-Formimidoyl-L-glutamate  (cytosol)
   Genes: NZ_FWWR01000015_1_7
   Rhea 23660, 23661; KEGG R02288; MetaNetX MNXR100896

2. L methionine R oxide reductase  trdrd (METSR_R1)
   L methionine R oxide + Reduced thioredoxin -> H2O + L-Methionine + Oxidized thioredoxin  (cytosol)
   MetaNetX MNXR101485

3. L methionine S oxide reductase  trdrd (METSR_S1), EC 1.8.4.13, 1.8.4.14
   L Methionine S oxide + Reduced thioredoxin -> H2O + L-Methionine + Oxidized thioredoxin  (cytosol)
   Genes: NZ_FWWR01000009_1_98
   KEGG R02025; MetaNetX MNXR101484

4. Ornithine carbamoyltransferase (OCBT_1), EC 2.1.3.3
   Carbamoyl phosphate + L Ornithine <-> L-Citrulline + H+ + Phosphate  (cytosol)
   Genes: NZ_FWWR01000011_1_221
   Rhea 19513, 19514; KEGG R01398; MetaNetX MNXR102137